One subsystem of Gut microbiome atlas model msp_0710, a genome-scale metabolic model of [Bacteroides] sp. CAG:927 (metagenomic species pangenome msp_0710): 6 reactions.
The model file names no subsystems; reactions are grouped by the subsystem or pathway that their identifiers have in BiGG, VMH, KEGG or MetaCyc, so a group may be only a fragment of its pathway.

1. 4-Hydroxybutanoate:NAD+ oxidoreductase, EC 1.1.1.61
   NADH + H+ + 4-Oxobutanoate => NAD + 4-Hydroxybutanoate  (cytosol)

2. acetyl-CoA: 4-hydroxybutanoate CoA transferase, EC 2.8.3.-
   Acetyl-CoA + 4-Hydroxybutanoate <=> Acetate + 4-Hydroxybutyryl-CoA  (cytosol)

3. 4-hydroxybutyryl-CoA dehydratase, EC 4.2.1.120
   4-Hydroxybutyryl-CoA <=> H2O + 3-Butenoyl-CoA  (cytosol)

4. Vinylacetyl-CoA delta3-delta2-isomerase, EC 5.3.3.3
   3-Butenoyl-CoA <=> Crotonyl-CoA  (cytosol)

5. (R,R)-Butane-2,3-diol:NAD+ oxidoreductase, EC 1.1.1.4
   NAD + BDOH <=> NADH + H+ + ACTN  (cytosol)

6. (S,S)-Butane-2,3-diol:NAD+ oxidoreductase, EC 1.1.1.76
   NADH + H+ + ACTN => NAD + (S,S)-2,3-Butanediol  (cytosol)

Subsystem: Butanoate metabolism